Path2Models BMID000000141229: Riboflavin metabolism
Organism: Xylella fastidiosa (strain M12)
11 reactions and 13 genes.
The model assigns no subsystems; reactions are grouped by the KEGG pathway of their KEGG reaction, so a group may be only a fragment of its pathway. Arrows are two-way because the pipeline did not curate directions.

- H(+) + ATP + flavin mononucleotide <=> diphosphate(3-) + FAD in the intracellular. ATP:FMN adenylyltransferase (EC 2.7.7.2), encoded by Xfasm12_1579 or MetaCyc_GH0D_1614_MONOMER.
- 3 H2O + GTP <=> 2 H(+) + diphosphate(3-) + formate + 2,5-diamino-4-hydroxy-6-(5-phosphonatoribosylamino)pyrimidine(3-) in the intracellular. GTP 7,8-8,9-dihydrolase (diphosphate-forming) (EC 3.5.4.25), encoded by Xfasm12_0983 or Xfasm12_1906 or MetaCyc_GH0D_957_MONOMER or MetaCyc_GH0D_1946_MONOMER or MetaCyc_GH0D_1011_MONOMER.
- H(+) + H2O + 2,5-diamino-4-hydroxy-6-(5-phosphonatoribosylamino)pyrimidine(3-) <=> NH4(+) + 5-amino-6-(5-phospho-D-ribosylamino)uracil in the intracellular. 2,5-Diamino-6-hydroxy-4-(5-phosphoribosylamino)-pyrimidine 2-aminohydrolase (EC 3.5.4.26), encoded by Xfasm12_1908 or MetaCyc_GH0D_1948_MONOMER.
- H(+) + 5-amino-6-(5-phospho-D-ribosylamino)uracil + NADPH <=> 5-amino-6-(5-phospho-D-ribitylamino)uracil + NADP(+) in the intracellular. 5-amino-6-(5-phosphoribitylamino)uracil:NADP+ 1'-oxidoreductase (EC 1.1.1.193), encoded by Xfasm12_1908 or MetaCyc_GH0D_1948_MONOMER.
- 5-amino-6-(D-ribitylamino)uracil + phosphate <=> 5-amino-6-(5-phospho-D-ribitylamino)uracil + H2O in the intracellular. R07280 (EC 3.1.3.-), no gene assigned.
- H(+) + 1-deoxy-L-glycero-tetrulose 4-phosphate + formate <=> D-ribulose 5-phosphate(2-) in the intracellular. D-ribulose 5-phosphate formate-lyase (L-3,4-dihydroxybutan-2-one 4-phosphate-forming) (EC 4.1.99.12), encoded by Xfasm12_1906 or MetaCyc_GH0D_1946_MONOMER.
- H(+) + flavin mononucleotide + ADP <=> riboflavin + ATP in the intracellular. ATP:riboflavin 5'-phosphotransferase (EC 2.7.1.26), encoded by Xfasm12_1579 or MetaCyc_GH0D_1614_MONOMER.
- H(+) + riboflavin + 5-amino-6-(D-ribitylamino)uracil <=> H(+) + 2 6,7-dimethyl-8-(1-D-ribityl)lumazine in the intracellular. 6,7-Dimethyl-8-(1-D-ribityl)lumazine:6,7-dimethyl-8-(1-D-ribityl)lumazine 2,3-butanediyltransferase (EC 2.5.1.9), encoded by Xfasm12_1907 or MetaCyc_GH0D_1947_MONOMER or MetaCyc_GH0D_1945_MONOMER.
- H(+) + 6,7-dimethyl-8-(1-D-ribityl)lumazine + 2 H2O + phosphate <=> H(+) + 1-deoxy-L-glycero-tetrulose 4-phosphate + 5-amino-6-(D-ribitylamino)uracil in the intracellular. 5-amino-6-(D-ribitylamino)uracil butanedionetransferase (EC 2.5.1.78, 2.5.1.9), encoded by Xfasm12_1905 or MetaCyc_GH0D_1945_MONOMER.
- H(+) + CDP + flavin mononucleotide <=> riboflavin + CTP(3-) in the intracellular. CTP:riboflavin 5'-phosphotransferase (EC 2.7.1.161), encoded by Xfasm12_1579.
- 3 H2O + GTP <=> 2 H(+) + 2-amino-5-formylamino-6-(1-D-ribosylamino)pyrimidin-4(3H)-one 5'-phosphate + 2 phosphate in the intracellular. GTP 8,9-hydrolase (phosphate-forming) (EC 3.5.4.29), encoded by MetaCyc_GH0D_957_MONOMER.